One subsystem of Nostoc-punctiforme (paromita98/RECONSTRUCTION-OF-GENOME-SCALE-METABOLIC-MODEL), a genome-scale metabolic model of Nostoc punctiforme: 4 reactions and 2 genes.

1. ATP:sulfate adenylyltransferase, EC 2.7.7.4
   ATP + Sulfate <=> PPi + APS  (cytosol)
   Genes: NC_010628_1_6725392_6726510
   KEGG R00529; MetaNetX MNXR104240

2. AMP,sulfite:glutathione-disulfide oxidoreductase (adenosine-5'-phosphosulfate-forming), EC 1.8.4.9
   2 GSH + APS => H+ + Oxidized glutathione + AMP + Sulfite  (cytosol)
   KEGG R05717; MetaNetX MNXR100441

3. sulphite reductase, EC 1.8.7.1
   6 H+ + Sulfite + 6 Reducedferredoxin => 3 H2O + H2S + 6 Oxidizedferredoxin  (cytosol)
   Genes: NC_010628_1_1882445_1880916

4. ATP:selenate adenylyltransferase, EC 2.7.7.4
   ATP + Selenate => PPi + H+ + Adenylylselenate  (cytosol)
   Genes: NC_010628_1_6725392_6726510
   KEGG R04929; MetaNetX MNXR109227

Genes: NC_010628_1_6725392_6726510, NC_010628_1_1882445_1880916

Subsystem: assimilatory sulfate reduction II